A KEGG organism pathway
Organism: Nitrosotalea devaniterrae (Prokaryotes > Archaea > Nitrososphaerota > Nitrosotalea) (part 4 of 4)
Genes are placed on KEGG's reference pathway by orthology. The organism may not use every step.

Further reactions
* (Glc)3 (GlcNAc)2 (Man)9 (PP-Dol)1 + Protein asparagine <=> Dolichyl diphosphate + (Glc)3 (GlcNAc)2 (Man)9 (Asn)1. Protein asparagine + G00008 <=> Dolichyl diphosphate + G00009 (R05976, EC 2.4.99.18). Catalysed by dolichyl-diphosphooligosaccharide---protein glycosyltransferase: NDEV_0103.
* D-Ribose 5-phosphate + D-Glyceraldehyde 3-phosphate + L-Glutamine <=> Pyridoxal phosphate. D-Ribose 5-phosphate + D-Glyceraldehyde 3-phosphate + L-Glutamine <=> Pyridoxal phosphate + L-Glutamate + 3 H2O + Orthophosphate (R10089, EC 4.3.3.6). Catalysed by pyridoxal 5'-phosphate synthase pdxS subunit: pdxS (NDEV_1750); pyridoxal 5'-phosphate synthase pdxT subunit: pdxT (NDEV_1749).
* 3-Oxostearoyl-[acp] <=> (3R)-3-Hydroxyoctadecanoyl-[acyl-carrier protein]. 3-Oxostearoyl-[acp] + NADPH + H+ <=> (3R)-3-Hydroxyoctadecanoyl-[acyl-carrier protein] + NADP+ (R07763, EC 1.1.1.100). Catalysed by 3-oxoacyl-[acyl-carrier protein] reductase: NDEV_0204.
* Retinol <=> Retinal. Retinol + NAD+ <=> Retinal + NADH + H+ (R02124, EC 1.1.1.1). Catalysed by alcohol dehydrogenase, propanol-preferring: adh (NDEV_0270).
* (R)-3-Hydroxybutanoyl-CoA <=> Poly-beta-hydroxybutyrate. n (R)-3-Hydroxybutanoyl-CoA <=> Poly-beta-hydroxybutyrate + n CoA (R04254, EC 2.3.1.304). Catalysed by poly[(R)-3-hydroxyalkanoate] polymerase subunit PhaC: phbC (NDEV_1356); poly[(R)-3-hydroxyalkanoate] polymerase subunit PhaE: NDEV_1357.
* 3-Oxopropanoate <=> beta-Alanine. beta-Alanine + 2-Oxoglutarate <=> 3-Oxopropanoate + L-Glutamate (R00908, EC 2.6.1.19). Catalysed by 4-aminobutyrate aminotransferase: argD2.
* 2,5-Dichloro-4-oxohex-2-enedioate <=> 2,5-Dichloro-carboxymethylenebut-2-en-4-olide. 2,5-Dichloro-carboxymethylenebut-2-en-4-olide + H2O <=> 2,5-Dichloro-4-oxohex-2-enedioate (R06835, EC 3.1.1.45). Catalysed by carboxymethylenebutenolidase: NDEV_1411.
* Fumarate <=> L-Aspartate. L-Aspartate <=> Fumarate + Ammonia (R00490, EC 4.3.1.1). Catalysed by aspartate ammonia-lyase: ansB (NDEV_1608).
* L-Glutamate <=> L-Glutamine. L-Glutamine + H2O <=> L-Glutamate + Ammonia (R00256, EC 3.5.1.2, 6.3.5.5). Catalysed by carbamoyl-phosphate synthase large subunit: carB, NDEV_1491; carbamoyl-phosphate synthase small subunit: carA; phosphoribosylformylglycinamidine synthase subunit PurQ / glutaminase: purQ.
* L-Glutamate <=> D-Glutamate (R00260, EC 5.1.1.3). Catalysed by glutamate racemase: NDEV_0080.
* L-Glutamate <=> (S)-1-Pyrroline-5-carboxylate. (S)-1-Pyrroline-5-carboxylate + NAD+ + 2 H2O <=> L-Glutamate + NADH + H+ (R00707, EC 1.2.1.88). Catalysed by 1-pyrroline-5-carboxylate dehydrogenase: putC.
* 2-Oxoglutarate <=> L-Glutamate. L-Glutamate + NAD+ + H2O <=> 2-Oxoglutarate + Ammonia + NADH + H+ (R00243, EC 1.4.1.3). Catalysed by glutamate dehydrogenase (NAD(P)+): gdhA.
* (4R)-4-Hydroxy-2-oxoglutarate <=> L-erythro-4-Hydroxyglutamate. L-erythro-4-Hydroxyglutamate + 2-Oxoglutarate <=> (4R)-4-Hydroxy-2-oxoglutarate + L-Glutamate (R05052, EC 2.6.1.1). Catalysed by aspartate aminotransferase: aspC2.
* L-erythro-4-Hydroxyglutamate <=> L-1-Pyrroline-3-hydroxy-5-carboxylate. L-1-Pyrroline-3-hydroxy-5-carboxylate + NAD+ + 2 H2O <=> L-erythro-4-Hydroxyglutamate + NADH + H+ (R04444, EC 1.2.1.88). Catalysed by 1-pyrroline-5-carboxylate dehydrogenase: putC.
* L-erythro-4-Hydroxyglutamate <=> L-1-Pyrroline-3-hydroxy-5-carboxylate. L-1-Pyrroline-3-hydroxy-5-carboxylate + NADP+ + 2 H2O <=> L-erythro-4-Hydroxyglutamate + NADPH + H+ (R04445, EC 1.2.1.88). Catalysed by 1-pyrroline-5-carboxylate dehydrogenase: putC.
* L-erythro-4-Hydroxyglutamate <=> L-4-Hydroxyglutamate semialdehyde. L-erythro-4-Hydroxyglutamate + NADH + H+ <=> L-4-Hydroxyglutamate semialdehyde + NAD+ + H2O (R05051, EC 1.2.1.88). Catalysed by 1-pyrroline-5-carboxylate dehydrogenase: putC.
* Glyoxylate <=> Glycolate. Glycolate + Acceptor <=> Glyoxylate + Reduced acceptor (R00476, EC 1.1.99.14). Catalysed by glycolate dehydrogenase FAD-linked subunit: NDEV_0683.
* Glycine <=> L-2-Amino-3-oxobutanoic acid. Acetyl-CoA + Glycine <=> CoA + L-2-Amino-3-oxobutanoic acid (R00371, EC 2.3.1.29). Catalysed by glycine C-acetyltransferase: NDEV_0953.
* Acetate <=> Acetyl adenylate. ATP + Acetate <=> Diphosphate + Acetyl adenylate (R00316, EC 6.2.1.1). Catalysed by acetyl-CoA synthetase: acsA.
* Acetyl adenylate <=> Acetyl-CoA. Acetyl adenylate + CoA <=> AMP + Acetyl-CoA (R00236, EC 6.2.1.1). Catalysed by acetyl-CoA synthetase: acsA.
* Acetyl phosphate <=> Acetate. Acetyl phosphate + H2O <=> Acetate + Orthophosphate (R00317, EC 3.6.1.7). Catalysed by acylphosphatase: acyP (NDEV_1900).
* L-Cysteate <=> 3-Sulfopyruvate. L-Cysteate + 2-Oxoglutarate <=> 3-Sulfopyruvate + L-Glutamate (R02433, EC 2.6.1.1). Catalysed by aspartate aminotransferase: aspC2.
* D-Alanine <=> D-Alanyl-D-alanine. ATP + 2 D-Alanine <=> ADP + Orthophosphate + D-Alanyl-D-alanine (R01150, EC 6.3.2.4). Catalysed by D-alanine-D-alanine ligase: NDEV_0597.
* Pyruvate <=> Mercaptopyruvate. Mercaptopyruvate + Thioredoxin <=> Hydrogen sulfide + Pyruvate + Thioredoxin disulfide (R03105, EC 2.8.1.2). Catalysed by thiosulfate/3-mercaptopyruvate sulfurtransferase: NDEV_0411, NDEV_0761, NDEV_2009.
* 3-Sulfinylpyruvate <=> 3-Sulfino-L-alanine. 3-Sulfino-L-alanine + 2-Oxoglutarate <=> 3-Sulfinylpyruvate + L-Glutamate (R02619, EC 2.6.1.1). Catalysed by aspartate aminotransferase: aspC2.
* L-Cysteine + [Enzyme]-cysteine <=> [Enzyme]-S-sulfanylcysteine. [Enzyme]-cysteine + L-Cysteine <=> [Enzyme]-S-sulfanylcysteine + L-Alanine (R07460, EC 2.8.1.7). Catalysed by cysteine desulfurase: iscS (NDEV_0295).
* Mercaptopyruvate <=> L-Cysteine. L-Cysteine + 2-Oxoglutarate <=> Mercaptopyruvate + Glutamate (R00896, EC 2.6.1.1). Catalysed by aspartate aminotransferase: aspC2.
* Phosphoenolpyruvate <=> Enolpyruvoyl-2-diphospho-5'-guanosine. Phosphoenolpyruvate + GTP <=> Enolpyruvoyl-2-diphospho-5'-guanosine + Diphosphate (R12646, EC 2.7.7.105). Catalysed by 2-phospho-L-lactate/phosphoenolpyruvate guanylyltransferase: NDEV_0696.
* Enolpyruvoyl-2-diphospho-5'-guanosine <=> Dehydro coenzyme F420-0. Enolpyruvoyl-2-diphospho-5'-guanosine + 7,8-Didemethyl-8-hydroxy-5-deazariboflavin <=> GMP + Dehydro coenzyme F420-0 (R12648, EC 2.7.8.28). Catalysed by LPPG:FO 2-phospho-L-lactate transferase: cofD.
* L-Threonine O-3-phosphate <=> D-1-Aminopropan-2-ol O-phosphate. L-Threonine O-3-phosphate <=> D-1-Aminopropan-2-ol O-phosphate + CO2 (R06530, EC 4.1.1.81). Catalysed by threonine-phosphate decarboxylase: NDEV_1952.
* Glyoxylate <=> Glycolate. Glycolate + NAD+ <=> Glyoxylate + NADH + H+ (R00717, EC 1.1.1.26). Catalysed by glyoxylate reductase: gyaR.
* D-Glutamate <=> D-Glutamine. D-Glutamine + H2O <=> D-Glutamate + Ammonia (R01579, EC 3.5.1.2). Catalysed by phosphoribosylformylglycinamidine synthase subunit PurQ / glutaminase: purQ.
* 4-Hydroxybutanoic acid <=> 4-Hydroxybutyryl-CoA. 4-Hydroxybutanoic acid + ATP + CoA <=> 4-Hydroxybutyryl-CoA + ADP + Orthophosphate (R10758, EC 6.2.1.56). Catalysed by 4-hydroxybutyrate---CoA ligase (ADP-forming): hbcS (NDEV_0180).
* 2-Hydroxy-2,4-pentadienoate <=> 2-Hydroxy-6-oxonona-2,4-diene-1,9-dioate. 2-Hydroxy-2,4-pentadienoate + Succinate <=> 2-Hydroxy-6-oxonona-2,4-diene-1,9-dioate + H2O (R02603, EC 3.7.1.14). Catalysed by 2-hydroxy-6-oxonona-2,4-dienedioate hydrolase: NDEV_1359.
* (S)-3-Hydroxyisobutyrate <=> (S)-Methylmalonate semialdehyde. (S)-3-Hydroxyisobutyrate + NAD+ <=> (S)-Methylmalonate semialdehyde + NADH + H+ (R05066, EC 1.1.1.31). Catalysed by 3-hydroxyisobutyrate dehydrogenase: NDEV_0818.
* Itaconate <=> Itaconyl-CoA. ATP + Itaconate + CoA <=> ADP + Orthophosphate + Itaconyl-CoA (R02404, EC 6.2.1.5). Catalysed by succinyl-CoA synthetase alpha subunit: sucD; succinyl-CoA synthetase beta subunit: sucC.
* 6-Deoxy-5-ketofructose 1-phosphate <=> 2-Amino-3,7-dideoxy-D-threo-hept-6-ulosonic acid. L-Aspartate 4-semialdehyde + 6-Deoxy-5-ketofructose 1-phosphate <=> 2-Amino-3,7-dideoxy-D-threo-hept-6-ulosonic acid + Hydroxypyruvaldehyde phosphate (R08568, EC 2.2.1.10). Catalysed by fructose-bisphosphate aldolase / 2-amino-3,7-dideoxy-D-threo-hept-6-ulosonate synthase: aroA.
* 2-Amino-3,7-dideoxy-D-threo-hept-6-ulosonic acid <=> 3-Dehydroquinate. 2-Amino-3,7-dideoxy-D-threo-hept-6-ulosonic acid + H2O + NAD+ <=> 3-Dehydroquinate + Ammonia + NADH + H+ (R08569, EC 1.4.1.24). Catalysed by 3-dehydroquinate synthase II: aroB (NDEV_0553).
* GTP <=> Guanosine 3'-diphosphate 5'-triphosphate. ATP + GTP <=> AMP + Guanosine 3'-diphosphate 5'-triphosphate (R00429, EC 2.7.6.5). Catalysed by GTP diphosphokinase / guanosine-3',5'-bis(diphosphate) 3'-diphosphatase: NDEV_1382.
* Guanosine 3'-diphosphate 5'-triphosphate <=> Guanosine 3',5'-bis(diphosphate). Guanosine 3'-diphosphate 5'-triphosphate + H2O <=> Guanosine 3',5'-bis(diphosphate) + Orthophosphate (R03409, EC 3.6.1.11, 3.6.1.40). Catalysed by exopolyphosphatase / guanosine-5'-triphosphate,3'-diphosphate pyrophosphatase: ppx (NDEV_0496).
* Guanosine 3',5'-bis(diphosphate) <=> GDP. Guanosine 3',5'-bis(diphosphate) + H2O <=> GDP + Diphosphate (R00336, EC 3.1.7.2). Catalysed by GTP diphosphokinase / guanosine-3',5'-bis(diphosphate) 3'-diphosphatase: NDEV_1382.
* GTP <=> 3',5'-Cyclic GMP. GTP <=> 3',5'-Cyclic GMP + Diphosphate (R00434, EC 4.6.1.1). Catalysed by adenylate cyclase: NDEV_0958, NDEV_1088.
* GTP <=> 2-Amino-5-formylamino-6-(5-phospho-D-ribosylamino)pyrimidin-4(3H)-one. GTP + 3 H2O <=> 2-Amino-5-formylamino-6-(5-phospho-D-ribosylamino)pyrimidin-4(3H)-one + 2 Orthophosphate (R07306, EC 3.5.4.29). Catalysed by GTP cyclohydrolase IIa: gch (NDEV_1968).
* GTP <=> dGTP. GTP + Formate <=> dGTP + CO2 + H2O (R11633, EC 1.1.98.6). Catalysed by ribonucleoside-triphosphate reductase (formate): NDEV_1981.
* Tetrahydrofolate <=> 10-Formyltetrahydrofolate. 10-Formyltetrahydrofolate + H2O <=> Formate + Tetrahydrofolate (R00944, EC 3.5.1.10). Catalysed by formyltetrahydrofolate deformylase: NDEV_1893.
* Folinic acid <=> 5,10-Methenyltetrahydrofolate. ATP + Folinic acid + H+ <=> ADP + Orthophosphate + 5,10-Methenyltetrahydrofolate (R02301, EC 6.3.3.2). Catalysed by 5-formyltetrahydrofolate cyclo-ligase: NDEV_0864.
* Tetrahydrofolate <=> 5,10-Methenyltetrahydrofolate. 5'-Phosphoribosylglycinamide + 5,10-Methenyltetrahydrofolate + H2O <=> 5'-Phosphoribosyl-N-formylglycinamide + Tetrahydrofolate (R04326, EC 2.1.2.2). Catalysed by phosphoribosylglycinamide formyltransferase 1: purN.
* Thiosulfate <=> Sulfite. Thiosulfate + Cyanide ion <=> Sulfite + Thiocyanate (R01931, EC 2.8.1.1). Catalysed by thiosulfate/3-mercaptopyruvate sulfurtransferase: NDEV_0411, NDEV_0761, NDEV_2009.
* AMP <=> Adenine. AMP + Diphosphate <=> Adenine + 5-Phospho-alpha-D-ribose 1-diphosphate (R00190, EC 2.4.2.7). Catalysed by adenine phosphoribosyltransferase: apt (NDEV_1688).
* P1,P4-Bis(5'-adenosyl)tetraphosphate <=> ATP. P1,P4-Bis(5'-adenosyl)tetraphosphate + H2O <=> ATP + AMP (R00184, EC 3.6.1.17). Catalysed by bis(5'-nucleosidyl)-tetraphosphatase: NDEV_1711.
* ATP <=> 3',5'-Cyclic AMP. ATP <=> 3',5'-Cyclic AMP + Diphosphate (R00089, EC 4.6.1.1). Catalysed by adenylate cyclase: NDEV_0958, NDEV_1088.
* 3',5'-Cyclic AMP <=> AMP. 3',5'-Cyclic AMP + H2O <=> AMP (R00191, EC 3.1.4.53). Catalysed by 3',5'-cyclic-AMP phosphodiesterase: NDEV_1657.
* dADP <=> dAMP. ATP + dAMP <=> ADP + dADP (R01547, EC 2.7.4.3). Catalysed by adenylate kinase: adkA; adenylate kinase: NDEV_0262.
* ATP <=> dATP. ATP + Formate <=> dATP + CO2 + H2O (R11634, EC 1.1.98.6). Catalysed by ribonucleoside-triphosphate reductase (formate): NDEV_1981.
* Cob(I)yrinate a,c diamide <=> Adenosyl cobyrinate a,c diamide. Cob(I)yrinate a,c diamide + ATP <=> Adenosyl cobyrinate a,c diamide + Triphosphate (R05220, EC 2.5.1.17). Catalysed by cob(I)alamin adenosyltransferase: yvqK; cob(I)alamin adenosyltransferase: cobO.
* 1-(5'-Phosphoribosyl)-5-amino-4-imidazolecarboxamide <=> 5-Amino-4-imidazolecarboxyamide. 1-(5'-Phosphoribosyl)-5-amino-4-imidazolecarboxamide + Diphosphate <=> 5-Amino-4-imidazolecarboxyamide + 5-Phospho-alpha-D-ribose 1-diphosphate (R04378, EC 2.4.2.7). Catalysed by adenine phosphoribosyltransferase: apt.
* Hypoxanthine <=> Adenine. Adenine + H2O <=> Hypoxanthine + Ammonia (R01244, EC 3.5.4.2). Catalysed by adenine deaminase: ade (NDEV_1945).
* D-Fructose 1-phosphate <=> Glycerone phosphate. D-Fructose 1-phosphate <=> Glycerone phosphate + D-Glyceraldehyde (R02568, EC 4.1.2.13). Catalysed by fructose 1,6-bisphosphate aldolase/phosphatase: fbp; fructose-bisphosphate aldolase / 2-amino-3,7-dideoxy-D-threo-hept-6-ulosonate synthase: aroA.
* CDP <=> CMP. ATP + CMP <=> ADP + CDP (R00512, EC 2.7.4.25). Catalysed by CMP/dCMP kinase: NDEV_0352.
* dUDP <=> dUMP. ATP + dUMP <=> ADP + dUDP (R02098, EC 2.7.4.9). Catalysed by dTMP kinase: tmk.
* dUMP <=> dCMP. dCMP + H2O <=> dUMP + Ammonia (R01663, EC 3.5.4.12). Catalysed by dCMP deaminase: NDEV_1068.
* dUTP <=> UTP. UTP + Formate <=> dUTP + CO2 + H2O (R11635, EC 1.1.98.6). Catalysed by ribonucleoside-triphosphate reductase (formate): NDEV_1981.
* CTP <=> dCTP. CTP + Formate <=> dCTP + CO2 + H2O (R11636, EC 1.1.98.6). Catalysed by ribonucleoside-triphosphate reductase (formate): NDEV_1981.
* L-Serine <=> 5,10-Methylenetetrahydromethanopterin. L-Serine + 5,6,7,8-Tetrahydromethanopterin <=> 5,10-Methylenetetrahydromethanopterin + Glycine + H2O (R09099, EC 2.1.2.1). Catalysed by glycine hydroxymethyltransferase: glyA.
* Heme <=> Heme O. Heme + H2O + trans,trans-Farnesyl diphosphate <=> Heme O + Diphosphate (R07411, EC 2.5.1.141). Catalysed by heme o synthase: ctaB (NDEV_1210), ctaB (NDEV_1955).
* alpha-D-Ribose 1-phosphate <=> D-Ribose 5-phosphate (R01057, EC 5.4.2.2). Catalysed by phosphomannomutase / phosphoglucomutase: NDEV_1874.
* Riboflavin <=> FMN. CTP + Riboflavin <=> CDP + FMN (R08574, EC 2.7.1.161). Catalysed by riboflavin kinase, archaea type: ribK (NDEV_1634).
* Thiamin diphosphate <=> Thiamin triphosphate. Thiamin diphosphate + ADP <=> Thiamin triphosphate + AMP (R11319, EC 2.7.4.3). Catalysed by adenylate kinase: adkA.
* Inositol 1-phosphate <=> myo-Inositol. Inositol 1-phosphate + H2O <=> myo-Inositol + Orthophosphate (R01185, EC 3.1.3.25). Catalysed by myo-inositol-1(or 4)-monophosphatase: NDEV_1840.
* 2-Polyprenyl-6-methoxy-1,4-benzoquinone <=> 2-Polyprenyl-3-methyl-6-methoxy-1,4-benzoquinone. 2-Polyprenyl-6-methoxy-1,4-benzoquinone + S-Adenosyl-L-methionine <=> 2-Polyprenyl-3-methyl-6-methoxy-1,4-benzoquinone + S-Adenosyl-L-homocysteine (R08774). Catalysed by demethylmenaquinone methyltransferase / 2-methoxy-6-polyprenyl-1,4-benzoquinol methylase: NDEV_1646.
* NAD+ <=> NADP+. ATP + NAD+ <=> ADP + NADP+ (R00104, EC 2.7.1.23). Catalysed by NAD+ kinase: ppnK (NDEV_0410), ppnK (NDEV_1135).
* NAD+ <=> Nicotinamide. NAD+ + Histone N6-acetyl-L-lysine + H2O <=> Nicotinamide + Histone-L-lysine + O-Acetyl-ADP-ribose + H+ (R10633, EC 2.3.1.286). Catalysed by NAD-dependent protein deacetylase/lipoamidase: cobB (NDEV_0028).
* NAD+ <=> Nicotinamide. NAD+ + Protein N6-acetyl-L-lysine + H2O <=> Nicotinamide + Protein lysine + O-Acetyl-ADP-ribose + H+ (R10634, EC 2.3.1.286). Catalysed by NAD-dependent protein deacetylase/lipoamidase: cobB.
* dCDP <=> dCMP. ATP + dCMP <=> ADP + dCDP (R01665, EC 2.7.4.25). Catalysed by CMP/dCMP kinase: NDEV_0352.
* Links Coenzyme M + 5-Methyl-H4SPT and 2-(Methylthio)ethanesulfonate + Tetrahydrosarcinapterin. 5-Methyl-H4SPT + Coenzyme M + 2 Sodium cation(side 1) <=> Tetrahydrosarcinapterin + 2-(Methylthio)ethanesulfonate + 2 Sodium cation(side 2) (R12291, EC 7.2.1.4). Catalysed by tetrahydromethanopterin S-methyltransferase subunit A: NDEV_2077.
* Indole <=> L-Tryptophan. L-Serine + Indole <=> L-Tryptophan + H2O (R00674, EC 4.2.1.20). Catalysed by tryptophan synthase alpha chain: trpA; tryptophan synthase beta chain: trpB.
* O-Phospho-L-serine <=> L-Cysteine. O-Phospho-L-serine + Hydrogen sulfide <=> L-Cysteine + Orthophosphate (R07274, EC 2.5.1.47). Catalysed by cysteine synthase: NDEV_0019.
* 7,8-Diaminononanoate <=> 8-Amino-7-(carboxyamino)nonanoate. 7,8-Diaminononanoate + CO2 <=> 8-Amino-7-(carboxyamino)nonanoate (R12933, EC 6.3.3.3). Catalysed by dethiobiotin synthetase: bioD.
* Biotin <=> Biotinyl-5'-AMP. ATP + Biotin <=> Diphosphate + Biotinyl-5'-AMP (R01074, EC 6.3.4.15). Catalysed by BirA family transcriptional regulator, biotin operon repressor / biotin---[acetyl-CoA-carboxylase] ligase: NDEV_0804.
* Biotinyl-5'-AMP <=> Holo-[carboxylase]. Biotinyl-5'-AMP + Apo-[carboxylase] <=> AMP + Holo-[carboxylase] (R05145, EC 6.3.4.15). Catalysed by BirA family transcriptional regulator, biotin operon repressor / biotin---[acetyl-CoA-carboxylase] ligase: NDEV_0804.
* HCO3- <=> CO2. HCO3- + H+ <=> CO2 + H2O (R10092, EC 4.2.1.1). Catalysed by carbonic anhydrase: cam (NDEV_1082).
* 4a-Hydroxytetrahydrobiopterin <=> Dihydrobiopterin. 4a-Hydroxytetrahydrobiopterin <=> Dihydrobiopterin + H2O (R04734, EC 4.2.1.96). Catalysed by 4a-hydroxytetrahydrobiopterin dehydratase: NDEV_1741.
* O-Acetyl-L-serine <=> S-Sulfo-L-cysteine. O-Acetyl-L-serine + Thiosulfate <=> S-Sulfo-L-cysteine + Acetate (R03132, EC 2.5.1.144). Catalysed by S-sulfo-L-cysteine synthase (O-acetyl-L-serine-dependent): cysM (NDEV_0755).
* Reduced FMN <=> Dimethylbenzimidazole. Reduced FMN + Oxygen <=> Dimethylbenzimidazole + D-Erythrose 4-phosphate + H2O (R09083, EC 1.13.11.79). Catalysed by 5,6-dimethylbenzimidazole synthase: bluB (NDEV_2067).
* Reduced FMN <=> Prenylated FMNH2. Dimethylallyl phosphate + Reduced FMN <=> Prenylated FMNH2 + Orthophosphate (R11225, EC 2.5.1.129). Catalysed by flavin prenyltransferase: pad.
* Propanoate <=> Propanoyl-CoA. ATP + Propanoate + CoA <=> AMP + Diphosphate + Propanoyl-CoA (R00925, EC 6.2.1.1). Catalysed by acetyl-CoA synthetase: acsA.
* myo-Inositol 4-phosphate <=> myo-Inositol. myo-Inositol 4-phosphate + H2O <=> myo-Inositol + Orthophosphate (R01186, EC 3.1.3.25). Catalysed by myo-inositol-1(or 4)-monophosphatase: NDEV_1840.
* 3,4-Dihydroxymandelaldehyde <=> 3,4-Dihydroxyphenylethyleneglycol. 3,4-Dihydroxyphenylethyleneglycol + NAD+ <=> 3,4-Dihydroxymandelaldehyde + NADH + H+ (R04880, EC 1.1.1.1). Catalysed by alcohol dehydrogenase, propanol-preferring: adh.
* Creatinine <=> Creatine. Creatinine + H2O <=> Creatine (R01884, EC 3.5.2.10). Catalysed by creatinine amidohydrolase: NDEV_1894.
* L-Glutamate 5-semialdehyde <=> L-Glutamate. L-Glutamate 5-semialdehyde + NAD+ + H2O <=> L-Glutamate + NADH + H+ (R00245, EC 1.2.1.88). Catalysed by 1-pyrroline-5-carboxylate dehydrogenase: putC.
* D-Glucose 6-phosphate <=> D-Fructose 6-phosphate (R00771, EC 5.3.1.9). Catalysed by glucose/mannose-6-phosphate isomerase: NDEV_0131.
* D-Glucose 6-phosphate <=> 1D-myo-Inositol 3-phosphate (R07324, EC 5.5.1.4). Catalysed by myo-inositol-1-phosphate synthase: NDEV_0759, ino (NDEV_1182).
* L-Asparagine <=> L-Aspartate. ATP + L-Aspartate + L-Glutamine + H2O <=> AMP + Diphosphate + L-Asparagine + L-Glutamate (R00578, EC 6.3.5.4). Catalysed by asparagine synthase (glutamine-hydrolysing): NDEV_0795, NDEV_1740.
* ITP <=> IDP. ATP + IDP <=> ADP + ITP (R00722, EC 2.7.4.6). Catalysed by nucleoside-diphosphate kinase: ndk.
* Ethanol <=> Acetaldehyde. Ethanol + NADP+ <=> Acetaldehyde + NADPH + H+ (R00746, EC 1.1.1.2). Catalysed by alcohol dehydrogenase (NADP+): yahK (NDEV_0718).
* Ethanol <=> Acetaldehyde. Ethanol + NAD+ <=> Acetaldehyde + NADH + H+ (R00754, EC 1.1.1.1). Catalysed by alcohol dehydrogenase, propanol-preferring: adh.
* D-Sorbitol <=> D-Fructose. D-Sorbitol + NAD+ <=> D-Fructose + NADH + H+ (R00875, EC 1.1.1.14). Catalysed by L-iditol 2-dehydrogenase: NDEV_1168.
* P1,P4-Bis(5'-uridyl) tetraphosphate <=> UTP. P1,P4-Bis(5'-uridyl) tetraphosphate + H2O <=> UTP + UMP (R00969, EC 3.6.1.17). Catalysed by bis(5'-nucleosidyl)-tetraphosphatase: NDEV_1711.
* Dolichyl phosphate D-mannose <=> GDP-mannose + Dolichyl phosphate. GDP-mannose + Dolichyl phosphate <=> GDP + Dolichyl phosphate D-mannose (R01009, EC 2.4.1.83). Catalysed by dolichol-phosphate mannosyltransferase: dpm (NDEV_0447).
* ADP-ribose <=> D-Ribose 5-phosphate. ADP-ribose + H2O <=> AMP + D-Ribose 5-phosphate (R01054, EC 3.6.1.13, 3.6.1.-). Catalysed by ADP-ribose diphosphatase: nudF (NDEV_2025).
* P1,P4-Bis(5'-guanosyl) tetraphosphate <=> GTP. P1,P4-Bis(5'-guanosyl) tetraphosphate + H2O <=> GTP + GMP (R01232, EC 3.6.1.17). Catalysed by bis(5'-nucleosidyl)-tetraphosphatase: NDEV_1711.
* Cob(I)alamin <=> Cobamide coenzyme. ATP + Cob(I)alamin <=> Triphosphate + Cobamide coenzyme (R01492, EC 2.5.1.17). Catalysed by cob(I)alamin adenosyltransferase: yvqK; cob(I)alamin adenosyltransferase: cobO.
* (R)-S-Lactoylglutathione <=> (R)-Lactate. (R)-S-Lactoylglutathione + H2O <=> Glutathione + (R)-Lactate (R01736, EC 3.1.2.6). Catalysed by hydroxyacylglutathione hydrolase: NDEV_0287.
* Nicotinamide D-ribonucleotide <=> NAD+. ATP + Nicotinamide D-ribonucleotide <=> Diphosphate + NAD+ (R00137, EC 2.7.7.1). Catalysed by nicotinamide-nucleotide adenylyltransferase: NDEV_2062.
* (R)-S-Lactoylglutathione <=> Methylglyoxal. (R)-S-Lactoylglutathione <=> Glutathione + Methylglyoxal (R02530, EC 4.4.1.5). Catalysed by lactoylglutathione lyase: NDEV_1093.
* beta-D-Fructose 6-phosphate <=> alpha-D-Glucose 6-phosphate. alpha-D-Glucose 6-phosphate <=> beta-D-Fructose 6-phosphate (R02740, EC 5.3.1.9). Catalysed by glucose/mannose-6-phosphate isomerase: NDEV_0131.
* 3-Oxoacyl-[acyl-carrier protein] <=> (3R)-3-Hydroxyacyl-[acyl-carrier protein]. (3R)-3-Hydroxyacyl-[acyl-carrier protein] + NADP+ <=> 3-Oxoacyl-[acyl-carrier protein] + NADPH + H+ (R02767, EC 1.1.1.100). Catalysed by 3-oxoacyl-[acyl-carrier protein] reductase: NDEV_0204.
* P1,P4-Bis(5'-xanthosyl) tetraphosphate <=> XTP. P1,P4-Bis(5'-xanthosyl) tetraphosphate + H2O <=> XTP + Xanthosine 5'-phosphate (R02805, EC 3.6.1.17). Catalysed by bis(5'-nucleosidyl)-tetraphosphatase: NDEV_1711.
* Vinylacetyl-CoA <=> Crotonoyl-CoA (R03031, EC 5.3.3.3). Catalysed by 4-hydroxybutyryl-CoA dehydratase / vinylacetyl-CoA-Delta-isomerase: hcd.
* Carbamate <=> Carbamoyl phosphate. ATP + Carbamate <=> ADP + Carbamoyl phosphate (R01395, EC 6.3.5.5). Catalysed by carbamoyl-phosphate synthase large subunit: carB, NDEV_1491; carbamoyl-phosphate synthase small subunit: carA.
* L-Selenocysteine <=> L-Alanine + Hydrogen selenide. L-Selenocysteine + Reduced acceptor <=> Hydrogen selenide + L-Alanine + Acceptor (R03599, EC 4.4.1.16). Catalysed by cysteine desulfurase / selenocysteine lyase: sufS (NDEV_0451), NDEV_2094.
* Glutaminyl-tRNA <=> L-Glutamyl-tRNA(Gln). Glutaminyl-tRNA + L-Glutamate + Orthophosphate + ADP <=> L-Glutamyl-tRNA(Gln) + L-Glutamine + ATP + H2O (R03905, EC 6.3.5.7). Catalysed by aspartyl-tRNA(Asn)/glutamyl-tRNA(Gln) amidotransferase subunit A: gatA (NDEV_1110); aspartyl-tRNA(Asn)/glutamyl-tRNA(Gln) amidotransferase subunit B: gatB (NDEV_1109); glutamyl-tRNA(Gln) amidotransferase subunit E: gatE (NDEV_1904); glutamyl-tRNA(Gln) amidotransferase subunit D: gatD (NDEV_1903).
* Phenylpropanoate <=> cis-3-(Carboxy-ethyl)-3,5-cyclo-hexadiene-1,2-diol. Phenylpropanoate + Oxygen + NADH + H+ <=> cis-3-(Carboxy-ethyl)-3,5-cyclo-hexadiene-1,2-diol + NAD+ (R06782, EC 1.14.12.19). Catalysed by 3-phenylpropionate/trans-cinnamate dioxygenase ferredoxin component: NDEV_0450.
* Selenohomocysteine <=> L-Selenomethionine. Selenohomocysteine + 5-Methyltetrahydropteroyltri-L-glutamate <=> L-Selenomethionine + Tetrahydropteroyltri-L-glutamate (R09365, EC 2.1.1.13). Catalysed by 5-methyltetrahydrofolate--homocysteine methyltransferase: NDEV_1613, NDEV_1614.
* L-Selenomethionine <=> Selenomethionyl-tRNA(Met). ATP + L-Selenomethionine + tRNA(Met) <=> AMP + Diphosphate + Selenomethionyl-tRNA(Met) (R04773, EC 6.1.1.10). Catalysed by methionyl-tRNA synthetase: metG (NDEV_0816).
* trans-3-Chloroallyl aldehyde <=> trans-3-Chloro-2-propene-1-ol. trans-3-Chloro-2-propene-1-ol + NAD+ <=> trans-3-Chloroallyl aldehyde + NADH + H+ (R05233, EC 1.1.1.1). Catalysed by alcohol dehydrogenase, propanol-preferring: adh.
* cis-3-Chloroallyl aldehyde <=> cis-3-Chloro-2-propene-1-ol. cis-3-Chloro-2-propene-1-ol + NAD+ <=> cis-3-Chloroallyl aldehyde + NADH + H+ (R05234, EC 1.1.1.1). Catalysed by alcohol dehydrogenase, propanol-preferring: adh.
* cis-2-Chloro-4-carboxymethylenebut-2-en-1,4-olide <=> 2-Chloromaleylacetate. cis-2-Chloro-4-carboxymethylenebut-2-en-1,4-olide + H2O <=> 2-Chloromaleylacetate (R05511, EC 3.1.1.45). Catalysed by carboxymethylenebutenolidase: NDEV_1411.
* Cobalt-precorrin 3 <=> Cobalt-precorrin 4. Cobalt-precorrin 3 + S-Adenosyl-L-methionine <=> Cobalt-precorrin 4 + S-Adenosyl-L-homocysteine (R05809, EC 2.1.1.131). Catalysed by precorrin-3B C17-methyltransferase / cobalt-factor III methyltransferase: NDEV_2082, NDEV_2103.
* 4-Fluoromuconolactone <=> 2-Maleylacetate. 4-Fluoromuconolactone + H2O <=> 2-Maleylacetate + Hydrofluoric acid (R08121, EC 3.1.1.45). Catalysed by carboxymethylenebutenolidase: NDEV_1411.
* (S)-2-Aminobutanoate <=> 2-Oxobutanoate. (S)-2-Aminobutanoate + 2-Oxoglutarate <=> 2-Oxobutanoate + L-Glutamate (R10991, EC 2.6.1.42). Catalysed by branched-chain amino acid aminotransferase: ilvE.

Other genes on the map
* atpH (NDEV_2000): Archaeal/V-type ATP synthase subunit H [K02107]
* atpA (NDEV_2004): Archaeal/V-type ATP synthase subunit A [K02117; EC 7.1.2.2, 7.2.2.1]
* atpB (NDEV_2003): Archaeal/V-type ATP synthase subunit B [K02118]
* atpC (NDEV_2006): Archaeal/V-type ATP synthase subunit C [K02119]
* atpD (NDEV_2002): Archaeal/V-type ATP synthase subunit D [K02120]
* atpE (NDEV_2007): Archaeal/V-type ATP synthase subunit E [K02121]
* atpI (NDEV_1999): Archaeal/V-type ATP synthase subunit I [K02123]
* atpK (NDEV_2008): Archaeal/V-type ATP synthase subunit K [K02124]
* coxA (NDEV_0162): heme-copper oxidase subunit I [K02274; EC 7.1.1.9]
* coxB (NDEV_0161): putative heme-copper oxidase subunit II [K02275; EC 7.1.1.9]
* NDEV_1394: FAD-dependent pyridine nucleotide-disulphide oxidoreductase [K03885; EC 1.6.5.9]
* NDEV_2101: FAD-dependent pyridine nucleotide-disulphide oxidoreductase [K03885; EC 1.6.5.9]
* acsA (NDEV_1639): 3-hydroxypropionyl-CoA synthetase [K18594; EC 6.2.1.-]
* NDEV_1102: LOR/SDH bifunctional protein [K28013; EC 4.3.1.12]

Name of this pathway: Metabolic pathways - Nitrosotalea devaniterrae
KEGG pathway ndv01100

Modules complete in this genome
* Valine/isoleucine biosynthesis, pyruvate => valine / 2-oxobutanoate => isoleucine (M00019)
* C10-C20 isoprenoid biosynthesis, bacteria (M00364)
* C10-C20 isoprenoid biosynthesis, archaea (M00365)
* Lysine biosynthesis, mediated by LysW, 2-aminoadipate => lysine (M00031)
* Adenine ribonucleotide biosynthesis, IMP => ADP,ATP (M00049)
* Pyrimidine ribonucleotide biosynthesis, UMP => UDP/UTP,CDP/CTP (M00052)
* Succinate dehydrogenase, prokaryotes (M00149)
* Citrate cycle, first carbon oxidation, oxaloacetate => 2-oxoglutarate (M00010)
* Gluconeogenesis, oxaloacetate => fructose-6P (M00003)
* PRPP biosynthesis, ribose-5P => PRPP (M00005)
* Threonine biosynthesis, aspartate => homoserine => threonine (M00018)
* F420 biosynthesis, archaea (M00378)
* Assimilatory sulfate reduction, sulfate => H2S (M00176)
* Isoleucine biosynthesis, threonine => 2-oxobutanoate => isoleucine (M00570)
* Leucine biosynthesis, 2-oxoisovalerate => 2-oxoisocaproate (M00432)
* C5 isoprenoid biosynthesis, mevalonate pathway, archaea (M00849)
* Arginine biosynthesis, ornithine => arginine (M00844)
* Proline degradation, proline => glutamate (M00970)
* Pyridoxal phosphate biosynthesis, R5P + glyceraldehyde-3P + glutamine => pyridoxal-P (M00916)
* Thiamine biosynthesis, archaea, AIR (+ NAD+) => TMP/TPP (M00896)
* UDP-ManNAcA biosynthesis, UDP-GlcNAc => UDP-ManNAcA (M01014)
* GDP-Man biosynthesis, Fru-6P => GDP-Man (M01000)

Related pathways
* Glycolysis / Gluconeogenesis; Citrate cycle (TCA cycle); Pentose phosphate pathway; Fructose and mannose metabolism; Galactose metabolism; Fatty acid biosynthesis; Fatty acid degradation; Ubiquinone and other terpenoid-quinone biosynthesis; Oxidative phosphorylation; Arginine biosynthesis; Purine metabolism; Pyrimidine metabolism; Alanine, aspartate and glutamate metabolism; Glycine, serine and threonine metabolism; Monobactam biosynthesis; Cysteine and methionine metabolism; Valine, leucine and isoleucine degradation; Valine, leucine and isoleucine biosynthesis; Lysine biosynthesis; Lysine degradation; Arginine and proline metabolism; Histidine metabolism; Tyrosine metabolism; Phenylalanine metabolism; Chlorocyclohexane and chlorobenzene degradation; Benzoate degradation; Fluorobenzoate degradation; Phenylalanine, tyrosine and tryptophan biosynthesis; Novobiocin biosynthesis; beta-Alanine metabolism; Selenocompound metabolism; D-Amino acid metabolism; Starch and sucrose metabolism; Amino sugar and nucleotide sugar metabolism; Streptomycin biosynthesis; O-Antigen repeat unit biosynthesis; Exopolysaccharide biosynthesis; Teichoic acid biosynthesis; Glycerolipid metabolism; Inositol phosphate metabolism; Glycerophospholipid metabolism; Pyruvate metabolism; Toluene degradation; Chloroalkane and chloroalkene degradation; Naphthalene degradation; Aminobenzoate degradation; Glyoxylate and dicarboxylate metabolism; Propanoate metabolism; Butanoate metabolism; C5-Branched dibasic acid metabolism; One carbon pool by folate; Methane metabolism; Carbon fixation by Calvin cycle; Other carbon fixation pathways; Thiamine metabolism; Riboflavin metabolism; Vitamin B6 metabolism; Nicotinate and nicotinamide metabolism; Pantothenate and CoA biosynthesis; Biotin metabolism; Folate biosynthesis; Porphyrin metabolism; Terpenoid backbone biosynthesis; Nitrogen metabolism; Sulfur metabolism
